AGORA2 Streptococcus mutans KK23: Unassigned
Organism: Streptococcus mutans KK23
4 reactions and 9 genes.

1. Oxaloacetate Decarboxylase, EC 1.1.1.38, 1.1.1.40, 4.1.1.-, 4.1.1.3
   H+ + Oxaloacetate => CO2 + Pyruvate  (cytosol)
   Genes: D818_RS04910 or D818_RS04875 or D818_RS04880 or (WP_019321222.1 or D818_RS04505)

2. ATP:(R)-Glycerate 3-Phosphotransferase Ec:2.7.1.31
   ATP + D-glycerate => 3-Phospho-D-glycerate + ADP + H+  (cytosol)
   Genes: (D818_RS01980 or WP_002288024.1) or D818_RS04585

3. Isocitrate:NADP+ Oxidoreductase (Decarboxylating) Ec:1.1.1.42
   Isocitrate + NADP+ <=> oxalatosuccinate(3-) + H+ + NADPH  (cytosol)
   Genes: D818_RS03400

4. Oxalosuccinate:NADP+ Oxidoreductase (Decarboxylating) Ec:1.1.1.42
   oxalatosuccinate(3-) + H+ => 2-Oxoglutarate + CO2  (cytosol)
   Genes: D818_RS03400

Genes: D818_RS04910, D818_RS04875, D818_RS04880, WP_019321222.1, D818_RS04505, D818_RS03400, D818_RS01980, WP_002288024.1, D818_RS04585